# De Novo Triacylglycerol Biosynthesis TG(21:0/22:0/a-25:0) (SMP0109577, PW110620)

Organism: Bos taurus
Category: Metabolic

## Summary
A triglyceride (TG, triacylglycerol, TAG, or triacylglyceride) is an ester derived from glycerol and three fatty acids. Triglycerides are the main constituents of body fat in humans and other animals, as well as vegetable fat. They are also present in the blood to enable the bidirectional transference of adipose fat and blood glucose from the liver, and are a major component of human skin oils (Wikipedia). De novo biosynthesis of triglycerides is also known as the phosphatidic acid pathway, and it is mainly associated with the liver and adipose tissue. All membrane-localized enzymes are coloured dark green in the image. First, dihydroxyacetone phosphate (or glycerone phosphate) from glycolysis is used by the cytosolic enzyme glycerol-3-phosphate dehydrogenase [NAD(+)] to synthesize sn-glycerol 3-phosphate. Second, the mitochondrial outer membrane enzyme glycerol-3-phosphate acyltransferase esterifies an acyl-group to the sn-1 position of sn-glycerol 3-phosphate to form 1-acyl-sn-glycerol 3-phosphate (lysophosphatidic acid or LPA). The next three steps are localized to the endoplasmic reticulum membrane. The enzyme 1-acyl-sn-glycerol-3-phosphate acyltransferase converts LPA into phosphatidic acid (1,2-diacyl-sn-glycerol 3-phosphate) by esterifying an acyl-group to the sn-2 position of the glycerol backbone. Next, magnesium-dependent phosphatidate phosphatase catalyzes the conversion of phosphatidic acid into diacylglycerol. Last, the enzyme diacylglycerol O-acyltransferase synthesizes triacylglycerol from diacylglycerol and a fatty acyl-CoA.

## Proteins
Glycerol-3-phosphate dehydrogenase [NAD(+)], cytoplasmic (GPD1, Q5EA88); Dihydroxyacetone phosphate acyltransferase (GNPAT, A4IF87); Lipin 1 (LPIN1, E1BPE8); Diacylglycerol O-acyltransferase 1 (DGAT1, Q8MK44); 1-acyl-sn-glycerol-3-phosphate acyltransferase alpha (AGPAT1, Q95JH2)

## Metabolites
Anteisopentacosanoyl-CoA; Coenzyme A; DG(21:0/22:0/0:0); Dihydroxyacetone phosphate; Docosanoyl-CoA; Glycerol 3-phosphate; Heneicosanoyl-CoA; Hydrogen Ion; LPA(21:0/0:0); NAD; NADH; PA(21:0/22:0); Phosphate; TG(21:0/22:0/a-25:0); Water

## Steps
1. NADH + Dihydroxyacetone phosphate + Hydrogen Ion => NAD + Glycerol 3-phosphate; enzyme: Glycerol-3-phosphate dehydrogenase [NAD(+)], cytoplasmic (GPD1)
2. Heneicosanoyl-CoA + Glycerol 3-phosphate => Coenzyme A + LPA(21:0/0:0); enzyme: Dihydroxyacetone phosphate acyltransferase (GNPAT)
3. Transport: LPA(21:0/0:0) [Mitochondrial Outer Membrane] => LPA(21:0/0:0) [Endoplasmic Reticulum Membrane]
4. LPA(21:0/0:0) + Docosanoyl-CoA => Coenzyme A + PA(21:0/22:0); enzyme: 1-acyl-sn-glycerol-3-phosphate acyltransferase alpha (AGPAT1)
5. Water + PA(21:0/22:0) => DG(21:0/22:0/0:0) + Phosphate; enzyme: Lipin 1 (LPIN1)
6. Anteisopentacosanoyl-CoA + DG(21:0/22:0/0:0) => TG(21:0/22:0/a-25:0) + Coenzyme A; enzyme: Diacylglycerol O-acyltransferase 1 (DGAT1)

## Linked pathways
Glycolysis via Dihydroxyacetone phosphate